The Consensus Genome-Scale Metabolic Model of Yeast (hongzhonglu/digital_cell_course): Glycerolipid metabolism
Organism: Saccharomyces cerevisiae S288C
121 reactions and 21 genes.

1. alcohol dehydrogenase (glycerol, NADP), EC 1.1.1.-, 1.1.1.21
   D-glyceraldehyde + H+ + NADPH -> glycerol + NADP(+)  (cytoplasm)
   Genes: YPR1 or GRE3
   Evidence: PMID 12210903

2. glycerol dehydrogenase (NADP-dependent), EC 1.1.1.156
   glycerol + NADP(+) -> glycerone + H+ + NADPH  (cytoplasm)
   Genes: GCY1
   Evidence: PMID 11113971

3. dihydroxyacetone kinase, EC 2.7.1.28, 2.7.1.29
   ATP + glycerone -> ADP + dihydroxyacetone phosphate + H+  (cytoplasm)
   Genes: DAK2 or DAK1

4. glycerol kinase, EC 2.7.1.30
   ATP + glycerol -> ADP + glycerol 3-phosphate + H+  (cytoplasm)
   Genes: GUT1

5. glycerol-3-phosphatase, EC 3.1.3.21
   glycerol 3-phosphate + H2O -> glycerol + phosphate  (cytoplasm)
   Genes: GPP2 or GPP1

6. glycerol-3-phosphate acyltransferase (16:0), ER membrane, EC 2.3.1.15, 2.3.1.42
   2 H+ + palmitoyl-CoA + glycerol 3-phosphate -> coenzyme A + 1-acyl-sn-glycerol 3-phosphate (16:0)  (endoplasmic reticulum membrane)
   Genes: SCT1 or GPT2
   Evidence: PMID 22345606
   Note: model.S(1281,1000) curated (PR #222)

7. 1-acyl-sn-glycerol-3-phosphate acyltransferase (1-16:0, 2-16:1), ER membrane, EC 2.3.1.23, 2.3.1.51
   palmitoleoyl-CoA(4-) + 1-acyl-sn-glycerol 3-phosphate (16:0) -> coenzyme A + phosphatidate (1-16:0, 2-16:1)  (endoplasmic reticulum membrane)
   Genes: ALE1
   Evidence: PMID 22345606

8. PA phosphatase (1-16:0, 2-16:1), ER membrane, EC 3.1.3.4
   H2O + phosphatidate (1-16:0, 2-16:1) -> 2 H+ + phosphate + diglyceride (1-16:0, 2-16:1)  (endoplasmic reticulum membrane)
   Genes: PAH1
   Evidence: PMID 22345606
   Note: model.S(1281,1036) curated (PR #222)

9. diacylglycerol acyltransferase (1-16:0, 2-16:1, 3-16:0), ER membrane, EC 2.3.1.20, 2.3.1.22, 2.3.1.26
   palmitoyl-CoA + diglyceride (1-16:0, 2-16:1) -> coenzyme A + triglyceride (1-16:0, 2-16:1, 3-16:0)  (endoplasmic reticulum membrane)
   Genes: ARE1 or ARE2 or DGA1
   Evidence: PMID 22345606

10. diacylglycerol acyltransferase (1-16:0, 2-16:1, 3-16:1), ER membrane, EC 2.3.1.20, 2.3.1.22, 2.3.1.26
   palmitoleoyl-CoA(4-) + diglyceride (1-16:0, 2-16:1) -> coenzyme A + triglyceride (1-16:0, 2-16:1, 3-16:1)  (endoplasmic reticulum membrane)
   Genes: ARE1 or ARE2 or DGA1
   Evidence: PMID 22345606

11. diacylglycerol acyltransferase (1-16:0, 2-16:1, 3-18:0), ER membrane, EC 2.3.1.20, 2.3.1.22, 2.3.1.26
   stearoyl-CoA + diglyceride (1-16:0, 2-16:1) -> coenzyme A + triglyceride (1-16:0, 2-16:1, 3-18:0)  (endoplasmic reticulum membrane)
   Genes: ARE1 or ARE2 or DGA1
   Evidence: PMID 22345606

12. diacylglycerol acyltransferase (1-16:0, 2-16:1, 3-18:1), ER membrane, EC 2.3.1.20, 2.3.1.22, 2.3.1.26
   oleoyl-CoA + diglyceride (1-16:0, 2-16:1) -> coenzyme A + triglyceride (1-16:0, 2-16:1, 3-18:1)  (endoplasmic reticulum membrane)
   Genes: ARE1 or ARE2 or DGA1
   Evidence: PMID 22345606

13. PC (1-16:0, 2-18:1) diacylglycerol (1-16:0, 2-16:1) acyltransferase, ER membrane, EC 2.3.1.158
   diglyceride (1-16:0, 2-16:1) + phosphatidylcholine (1-16:0, 2-18:1) <-> triglyceride (1-16:0, 2-16:1, 3-18:1) + 1-acylglycerophosphocholine (16:0)  (endoplasmic reticulum membrane)
   Genes: LRO1
   Evidence: PMID 22345606

14. 1-acyl-sn-glycerol-3-phosphate acyltransferase (1-16:0, 2-18:1), ER membrane, EC 2.3.1.23, 2.3.1.51
   oleoyl-CoA + 1-acyl-sn-glycerol 3-phosphate (16:0) -> coenzyme A + phosphatidate (1-16:0, 2-18:1)  (endoplasmic reticulum membrane)
   Genes: SLC1 or ALE1
   Evidence: PMID 22345606

15. PA phosphatase (1-16:0, 2-18:1), ER membrane, EC 3.1.3.4
   H2O + phosphatidate (1-16:0, 2-18:1) -> 2 H+ + phosphate + diglyceride (1-16:0, 2-18:1)  (endoplasmic reticulum membrane)
   Genes: PAH1
   Evidence: PMID 22345606
   Note: model.S(1281,1037) curated (PR #222)

16. diacylglycerol acyltransferase (1-16:0, 2-18:1, 3-16:0), ER membrane, EC 2.3.1.20, 2.3.1.22, 2.3.1.26
   palmitoyl-CoA + diglyceride (1-16:0, 2-18:1) -> coenzyme A + triglyceride (1-16:0, 2-18:1, 3-16:0)  (endoplasmic reticulum membrane)
   Genes: ARE1 or ARE2 or DGA1
   Evidence: PMID 22345606

17. diacylglycerol acyltransferase (1-16:0, 2-18:1, 3-16:1), ER membrane, EC 2.3.1.20, 2.3.1.22, 2.3.1.26
   palmitoleoyl-CoA(4-) + diglyceride (1-16:0, 2-18:1) -> coenzyme A + triglyceride (1-16:0, 2-18:1, 3-16:1)  (endoplasmic reticulum membrane)
   Genes: ARE1 or ARE2 or DGA1
   Evidence: PMID 22345606

18. PE (1-16:0, 2-16:1) diacylglycerol (1-16:0, 2-18:1) acyltransferase, ER membrane, EC 2.3.1.158
   diglyceride (1-16:0, 2-18:1) + phosphatidylethanolamine (1-16:0, 2-16:1) <-> triglyceride (1-16:0, 2-18:1, 3-16:1) + 1-acylglycerophosphoethanolamine (16:0)  (endoplasmic reticulum membrane)
   Genes: LRO1
   Evidence: PMID 22345606

19. diacylglycerol acyltransferase (1-16:0, 2-18:1, 3-18:0), ER membrane, EC 2.3.1.20, 2.3.1.22, 2.3.1.26
   stearoyl-CoA + diglyceride (1-16:0, 2-18:1) -> coenzyme A + triglyceride (1-16:0, 2-18:1, 3-18:0)  (endoplasmic reticulum membrane)
   Genes: ARE1 or ARE2 or DGA1
   Evidence: PMID 22345606

20. diacylglycerol acyltransferase (1-16:0, 2-18:1, 3-18:1), ER membrane, EC 2.3.1.20, 2.3.1.22, 2.3.1.26
   oleoyl-CoA + diglyceride (1-16:0, 2-18:1) -> coenzyme A + triglyceride (1-16:0, 2-18:1, 3-18:1)  (endoplasmic reticulum membrane)
   Genes: ARE1 or ARE2 or DGA1
   Evidence: PMID 22345606

21. PC (1-16:1, 2-18:1) diacylglycerol (1-16:0, 2-18:1) acyltransferase, ER membrane, EC 2.3.1.158
   diglyceride (1-16:0, 2-18:1) + phosphatidylcholine (1-16:1, 2-18:1) <-> triglyceride (1-16:0, 2-18:1, 3-18:1) + 1-acylglycerophosphocholine (16:1)  (endoplasmic reticulum membrane)
   Genes: LRO1
   Evidence: PMID 22345606

22. PC (1-16:1, 2-16:1) diacylglycerol (1-18:1, 2-16:1) acyltransferase, ER membrane, EC 2.3.1.158
   diglyceride (1-18:1, 2-16:1) + phosphatidylcholine (1-16:1, 2-16:1) <-> triglyceride (1-18:1, 2-16:1, 3-16:1) + 1-acylglycerophosphocholine (16:1)  (endoplasmic reticulum membrane)
   Genes: LRO1
   Evidence: PMID 22345606

23. PC (1-16:1, 2-16:1) diacylglycerol (1-18:1, 2-18:1) acyltransferase, ER membrane, EC 2.3.1.158
   diglyceride (1-18:1, 2-18:1) + phosphatidylcholine (1-16:1, 2-16:1) <-> triglyceride (1-18:1, 2-18:1, 3-16:1) + 1-acylglycerophosphocholine (16:1)  (endoplasmic reticulum membrane)
   Genes: LRO1
   Evidence: PMID 22345606

24. glycerol-3-phosphate acyltransferase (16:1), ER membrane, EC 2.3.1.15, 2.3.1.42
   2 H+ + palmitoleoyl-CoA(4-) + glycerol 3-phosphate -> coenzyme A + 1-acyl-sn-glycerol 3-phosphate (16:1)  (endoplasmic reticulum membrane)
   Genes: SCT1 or GPT2
   Evidence: PMID 22345606
   Note: model.S(1281,1001) curated (PR #222)

25. 1-acyl-sn-glycerol-3-phosphate acyltransferase (1-16:1, 2-16:1), ER membrane, EC 2.3.1.23, 2.3.1.51
   palmitoleoyl-CoA(4-) + 1-acyl-sn-glycerol 3-phosphate (16:1) -> coenzyme A + phosphatidate (1-16:1, 2-16:1)  (endoplasmic reticulum membrane)
   Genes: ALE1
   Evidence: PMID 22345606

26. PA phosphatase (1-16:1, 2-16:1), ER membrane, EC 3.1.3.4
   H2O + phosphatidate (1-16:1, 2-16:1) -> 2 H+ + phosphate + diglyceride (1-16:1, 2-16:1)  (endoplasmic reticulum membrane)
   Genes: PAH1
   Evidence: PMID 22345606
   Note: model.S(1281,1038) curated (PR #222)

27. diacylglycerol acyltransferase (1-16:1, 2-16:1, 3-16:0), ER membrane, EC 2.3.1.20, 2.3.1.22, 2.3.1.26
   palmitoyl-CoA + diglyceride (1-16:1, 2-16:1) -> coenzyme A + triglyceride (1-16:1, 2-16:1, 3-16:0)  (endoplasmic reticulum membrane)
   Genes: ARE1 or ARE2 or DGA1
   Evidence: PMID 22345606

28. diacylglycerol acyltransferase (1-16:1, 2-16:1, 3-16:1), ER membrane, EC 2.3.1.20, 2.3.1.22, 2.3.1.26
   palmitoleoyl-CoA(4-) + diglyceride (1-16:1, 2-16:1) -> coenzyme A + triglyceride (1-16:1, 2-16:1, 3-16:1)  (endoplasmic reticulum membrane)
   Genes: ARE1 or ARE2 or DGA1
   Evidence: PMID 22345606

29. PC (1-18:0, 2-16:1) diacylglycerol (1-16:1, 2-16:1) acyltransferase, ER membrane, EC 2.3.1.158
   diglyceride (1-16:1, 2-16:1) + phosphatidylcholine (1-18:0, 2-16:1) <-> triglyceride (1-16:1, 2-16:1, 3-16:1) + 1-acylglycerophosphocholine (18:0)  (endoplasmic reticulum membrane)
   Genes: LRO1
   Evidence: PMID 22345606

30. diacylglycerol acyltransferase (1-16:1, 2-16:1, 3-18:0), ER membrane, EC 2.3.1.20, 2.3.1.22, 2.3.1.26
   stearoyl-CoA + diglyceride (1-16:1, 2-16:1) -> coenzyme A + triglyceride (1-16:1, 2-16:1, 3-18:0)  (endoplasmic reticulum membrane)
   Genes: ARE1 or ARE2 or DGA1
   Evidence: PMID 22345606

31. diacylglycerol acyltransferase (1-16:1, 2-16:1, 3-18:1), ER membrane, EC 2.3.1.20, 2.3.1.22, 2.3.1.26
   oleoyl-CoA + diglyceride (1-16:1, 2-16:1) -> coenzyme A + triglyceride (1-16:1, 2-16:1, 3-18:1)  (endoplasmic reticulum membrane)
   Genes: ARE1 or ARE2 or DGA1
   Evidence: PMID 22345606

32. 1-acyl-sn-glycerol-3-phosphate acyltransferase (1-16:1, 2-18:1), ER membrane, EC 2.3.1.23, 2.3.1.51
   oleoyl-CoA + 1-acyl-sn-glycerol 3-phosphate (16:1) -> coenzyme A + phosphatidate (1-16:1, 2-18:1)  (endoplasmic reticulum membrane)
   Genes: SLC1 or ALE1
   Evidence: PMID 22345606

33. PA phosphatase (1-16:1, 2-18:1), ER membrane, EC 3.1.3.4
   H2O + phosphatidate (1-16:1, 2-18:1) -> 2 H+ + phosphate + diglyceride (1-16:1, 2-18:1)  (endoplasmic reticulum membrane)
   Genes: PAH1
   Evidence: PMID 22345606
   Note: model.S(1281,1039) curated (PR #222)

34. diacylglycerol acyltransferase (1-16:1, 2-18:1, 3-16:0), ER membrane, EC 2.3.1.20, 2.3.1.22, 2.3.1.26
   palmitoyl-CoA + diglyceride (1-16:1, 2-18:1) -> coenzyme A + triglyceride (1-16:1, 2-18:1, 3-16:0)  (endoplasmic reticulum membrane)
   Genes: ARE1 or ARE2 or DGA1
   Evidence: PMID 22345606

35. diacylglycerol acyltransferase (1-16:1, 2-18:1, 3-16:1), ER membrane, EC 2.3.1.20, 2.3.1.22, 2.3.1.26
   palmitoleoyl-CoA(4-) + diglyceride (1-16:1, 2-18:1) -> coenzyme A + triglyceride (1-16:1, 2-18:1, 3-16:1)  (endoplasmic reticulum membrane)
   Genes: ARE1 or ARE2 or DGA1
   Evidence: PMID 22345606

36. diacylglycerol acyltransferase (1-16:1, 2-18:1, 3-18:0), ER membrane, EC 2.3.1.20, 2.3.1.22, 2.3.1.26
   stearoyl-CoA + diglyceride (1-16:1, 2-18:1) -> coenzyme A + triglyceride (1-16:1, 2-18:1, 3-18:0)  (endoplasmic reticulum membrane)
   Genes: ARE1 or ARE2 or DGA1
   Evidence: PMID 22345606

37. diacylglycerol acyltransferase (1-16:1, 2-18:1, 3-18:1), ER membrane, EC 2.3.1.20, 2.3.1.22, 2.3.1.26
   oleoyl-CoA + diglyceride (1-16:1, 2-18:1) -> coenzyme A + triglyceride (1-16:1, 2-18:1, 3-18:1)  (endoplasmic reticulum membrane)
   Genes: ARE1 or ARE2 or DGA1
   Evidence: PMID 22345606

38. glycerol-3-phosphate acyltransferase (18:0), ER membrane, EC 2.3.1.15, 2.3.1.42
   2 H+ + stearoyl-CoA + glycerol 3-phosphate -> coenzyme A + 1-acyl-sn-glycerol 3-phosphate (18:0)  (endoplasmic reticulum membrane)
   Genes: GPT2
   Evidence: PMID 22345606
   Note: model.S(1281,1002) curated (PR #222)

39. 1-acyl-sn-glycerol-3-phosphate acyltransferase (1-18:0, 2-16:1), ER membrane, EC 2.3.1.23, 2.3.1.51
   palmitoleoyl-CoA(4-) + 1-acyl-sn-glycerol 3-phosphate (18:0) -> coenzyme A + phosphatidate (1-18:0, 2-16:1)  (endoplasmic reticulum membrane)
   Genes: ALE1
   Evidence: PMID 22345606

40. PA phosphatase (1-18:0, 2-16:1), ER membrane, EC 3.1.3.4
   H2O + phosphatidate (1-18:0, 2-16:1) -> 2 H+ + phosphate + diglyceride (1-18:0, 2-16:1)  (endoplasmic reticulum membrane)
   Genes: PAH1
   Evidence: PMID 22345606
   Note: model.S(1281,1040) curated (PR #222)

41. diacylglycerol acyltransferase (1-18:0, 2-16:1, 3-16:0), ER membrane, EC 2.3.1.20, 2.3.1.22, 2.3.1.26
   palmitoyl-CoA + diglyceride (1-18:0, 2-16:1) -> coenzyme A + triglyceride (1-18:0, 2-16:1, 3-16:0)  (endoplasmic reticulum membrane)
   Genes: ARE1 or ARE2 or DGA1
   Evidence: PMID 22345606

42. diacylglycerol acyltransferase (1-18:0, 2-16:1, 3-16:1), ER membrane, EC 2.3.1.20, 2.3.1.22, 2.3.1.26
   palmitoleoyl-CoA(4-) + diglyceride (1-18:0, 2-16:1) -> coenzyme A + triglyceride (1-18:0, 2-16:1, 3-16:1)  (endoplasmic reticulum membrane)
   Genes: ARE1 or ARE2 or DGA1
   Evidence: PMID 22345606

43. diacylglycerol acyltransferase (1-18:0, 2-16:1, 3-18:0), ER membrane, EC 2.3.1.20, 2.3.1.22, 2.3.1.26
   stearoyl-CoA + diglyceride (1-18:0, 2-16:1) -> coenzyme A + triglyceride (1-18:0, 2-16:1, 3-18:0)  (endoplasmic reticulum membrane)
   Genes: ARE1 or ARE2 or DGA1
   Evidence: PMID 22345606

44. diacylglycerol acyltransferase (1-18:0, 2-16:1, 3-18:1), ER membrane, EC 2.3.1.20, 2.3.1.22, 2.3.1.26
   oleoyl-CoA + diglyceride (1-18:0, 2-16:1) -> coenzyme A + triglyceride (1-18:0, 2-16:1, 3-18:1)  (endoplasmic reticulum membrane)
   Genes: ARE1 or ARE2 or DGA1
   Evidence: PMID 22345606

45. 1-acyl-sn-glycerol-3-phosphate acyltransferase (1-18:0, 2-18:1), ER membrane, EC 2.3.1.23, 2.3.1.51
   oleoyl-CoA + 1-acyl-sn-glycerol 3-phosphate (18:0) -> coenzyme A + phosphatidate (1-18:0, 2-18:1)  (endoplasmic reticulum membrane)
   Genes: SLC1 or ALE1
   Evidence: PMID 22345606

46. PA phosphatase (1-18:0, 2-18:1), ER membrane, EC 3.1.3.4
   H2O + phosphatidate (1-18:0, 2-18:1) -> 2 H+ + phosphate + diglyceride (1-18:0, 2-18:1)  (endoplasmic reticulum membrane)
   Genes: PAH1
   Evidence: PMID 22345606
   Note: model.S(1281,1041) curated (PR #222)

47. diacylglycerol acyltransferase (1-18:0, 2-18:1, 3-16:0), ER membrane, EC 2.3.1.20, 2.3.1.22, 2.3.1.26
   palmitoyl-CoA + diglyceride (1-18:0, 2-18:1) -> coenzyme A + triglyceride (1-18:0, 2-18:1, 3-16:0)  (endoplasmic reticulum membrane)
   Genes: ARE1 or ARE2 or DGA1
   Evidence: PMID 22345606

48. diacylglycerol acyltransferase (1-18:0, 2-18:1, 3-16:1), ER membrane, EC 2.3.1.20, 2.3.1.22, 2.3.1.26
   palmitoleoyl-CoA(4-) + diglyceride (1-18:0, 2-18:1) -> coenzyme A + triglyceride (1-18:0, 2-18:1, 3-16:1)  (endoplasmic reticulum membrane)
   Genes: ARE1 or ARE2 or DGA1
   Evidence: PMID 22345606

49. diacylglycerol acyltransferase (1-18:0, 2-18:1, 3-18:0), ER membrane, EC 2.3.1.20, 2.3.1.22, 2.3.1.26
   stearoyl-CoA + diglyceride (1-18:0, 2-18:1) -> coenzyme A + triglyceride (1-18:0, 2-18:1, 3-18:0)  (endoplasmic reticulum membrane)
   Genes: ARE1 or ARE2 or DGA1
   Evidence: PMID 22345606

50. diacylglycerol acyltransferase (1-18:0, 2-18:1, 3-18:1), ER membrane, EC 2.3.1.20, 2.3.1.22, 2.3.1.26
   oleoyl-CoA + diglyceride (1-18:0, 2-18:1) -> coenzyme A + triglyceride (1-18:0, 2-18:1, 3-18:1)  (endoplasmic reticulum membrane)
   Genes: ARE1 or ARE2 or DGA1
   Evidence: PMID 22345606

51. 1-acyl-sn-glycerol-3-phosphate acyltransferase (1-18:1, 2-16:1), ER membrane, EC 2.3.1.23, 2.3.1.51
   palmitoleoyl-CoA(4-) + 1-acyl-sn-glycerol 3-phosphate (18:1) -> coenzyme A + phosphatidate (1-18:1, 2-16:1)  (endoplasmic reticulum membrane)
   Genes: ALE1
   Evidence: PMID 22345606

52. PA phosphatase (1-18:1, 2-16:1), ER membrane, EC 3.1.3.4
   H2O + phosphatidate (1-18:1, 2-16:1) -> 2 H+ + phosphate + diglyceride (1-18:1, 2-16:1)  (endoplasmic reticulum membrane)
   Genes: PAH1
   Evidence: PMID 22345606
   Note: model.S(1281,1042) curated (PR #222)

53. diacylglycerol acyltransferase (1-18:1, 2-16:1, 3-16:0), ER membrane, EC 2.3.1.20, 2.3.1.22, 2.3.1.26
   palmitoyl-CoA + diglyceride (1-18:1, 2-16:1) -> coenzyme A + triglyceride (1-18:1, 2-16:1, 3-16:0)  (endoplasmic reticulum membrane)
   Genes: ARE1 or ARE2 or DGA1
   Evidence: PMID 22345606

54. diacylglycerol acyltransferase (1-18:1, 2-16:1, 3-16:1), ER membrane, EC 2.3.1.20, 2.3.1.22, 2.3.1.26
   palmitoleoyl-CoA(4-) + diglyceride (1-18:1, 2-16:1) -> coenzyme A + triglyceride (1-18:1, 2-16:1, 3-16:1)  (endoplasmic reticulum membrane)
   Genes: ARE1 or ARE2 or DGA1
   Evidence: PMID 22345606

55. diacylglycerol acyltransferase (1-18:1, 2-16:1, 3-18:0), ER membrane, EC 2.3.1.20, 2.3.1.22, 2.3.1.26
   stearoyl-CoA + diglyceride (1-18:1, 2-16:1) -> coenzyme A + triglyceride (1-18:1, 2-16:1, 3-18:0)  (endoplasmic reticulum membrane)
   Genes: ARE1 or ARE2 or DGA1
   Evidence: PMID 22345606

56. diacylglycerol acyltransferase (1-18:1, 2-16:1, 3-18:1), ER membrane, EC 2.3.1.20, 2.3.1.22, 2.3.1.26
   oleoyl-CoA + diglyceride (1-18:1, 2-16:1) -> coenzyme A + triglyceride (1-18:1, 2-16:1, 3-18:1)  (endoplasmic reticulum membrane)
   Genes: ARE1 or ARE2 or DGA1
   Evidence: PMID 22345606

57. 1-acyl-sn-glycerol-3-phosphate acyltransferase (1-18:1, 2-18:1), ER membrane, EC 2.3.1.23, 2.3.1.51
   oleoyl-CoA + 1-acyl-sn-glycerol 3-phosphate (18:1) -> coenzyme A + phosphatidate (1-18:1, 2-18:1)  (endoplasmic reticulum membrane)
   Genes: SLC1 or ALE1
   Evidence: PMID 22345606

58. PA phosphatase (1-18:1, 2-18:1), ER membrane, EC 3.1.3.4
   H2O + phosphatidate (1-18:1, 2-18:1) -> 2 H+ + phosphate + diglyceride (1-18:1, 2-18:1)  (endoplasmic reticulum membrane)
   Genes: PAH1
   Evidence: PMID 22345606
   Note: model.S(1281,1043) curated (PR #222)

59. diacylglycerol acyltransferase (1-18:1, 2-18:1, 3-16:0), ER membrane, EC 2.3.1.20, 2.3.1.22, 2.3.1.26
   palmitoyl-CoA + diglyceride (1-18:1, 2-18:1) -> coenzyme A + triglyceride (1-18:1, 2-18:1, 3-16:0)  (endoplasmic reticulum membrane)
   Genes: ARE1 or ARE2 or DGA1
   Evidence: PMID 22345606

60. diacylglycerol acyltransferase (1-18:1, 2-18:1, 3-16:1), ER membrane, EC 2.3.1.20, 2.3.1.22, 2.3.1.26
   palmitoleoyl-CoA(4-) + diglyceride (1-18:1, 2-18:1) -> coenzyme A + triglyceride (1-18:1, 2-18:1, 3-16:1)  (endoplasmic reticulum membrane)
   Genes: ARE1 or ARE2 or DGA1
   Evidence: PMID 22345606

61. diacylglycerol acyltransferase (1-18:1, 2-18:1, 3-18:0), ER membrane, EC 2.3.1.20, 2.3.1.22, 2.3.1.26
   stearoyl-CoA + diglyceride (1-18:1, 2-18:1) -> coenzyme A + triglyceride (1-18:1, 2-18:1, 3-18:0)  (endoplasmic reticulum membrane)
   Genes: ARE1 or ARE2 or DGA1
   Evidence: PMID 22345606

62. diacylglycerol acyltransferase (1-18:1, 2-18:1, 3-18:1), ER membrane, EC 2.3.1.20, 2.3.1.22, 2.3.1.26
   oleoyl-CoA + diglyceride (1-18:1, 2-18:1) -> coenzyme A + triglyceride (1-18:1, 2-18:1, 3-18:1)  (endoplasmic reticulum membrane)
   Genes: ARE1 or ARE2 or DGA1
   Evidence: PMID 22345606

63. diacylglycerol acyltransferase (1-16:0, 2-16:1, 3-16:0), lipid particle, EC 2.3.1.20, 2.3.1.22
   palmitoyl-CoA + diglyceride (1-16:0, 2-16:1) -> coenzyme A + triglyceride (1-16:0, 2-16:1, 3-16:0)  (lipid particle)
   Genes: DGA1
   Evidence: PMID 22345606

64. diacylglycerol acyltransferase (1-16:0, 2-18:1, 3-16:0), lipid particle, EC 2.3.1.20, 2.3.1.22
   palmitoyl-CoA + diglyceride (1-16:0, 2-18:1) -> coenzyme A + triglyceride (1-16:0, 2-18:1, 3-16:0)  (lipid particle)
   Genes: DGA1
   Evidence: PMID 22345606

65. diacylglycerol acyltransferase (1-16:1, 2-16:1, 3-16:0), lipid particle, EC 2.3.1.20, 2.3.1.22
   palmitoyl-CoA + diglyceride (1-16:1, 2-16:1) -> coenzyme A + triglyceride (1-16:1, 2-16:1, 3-16:0)  (lipid particle)
   Genes: DGA1
   Evidence: PMID 22345606

66. diacylglycerol acyltransferase (1-16:1, 2-18:1, 3-16:0), lipid particle, EC 2.3.1.20, 2.3.1.22
   palmitoyl-CoA + diglyceride (1-16:1, 2-18:1) -> coenzyme A + triglyceride (1-16:1, 2-18:1, 3-16:0)  (lipid particle)
   Genes: DGA1
   Evidence: PMID 22345606

67. diacylglycerol acyltransferase (1-18:0, 2-16:1, 3-16:0), lipid particle, EC 2.3.1.20, 2.3.1.22
   palmitoyl-CoA + diglyceride (1-18:0, 2-16:1) -> coenzyme A + triglyceride (1-18:0, 2-16:1, 3-16:0)  (lipid particle)
   Genes: DGA1
   Evidence: PMID 22345606

68. diacylglycerol acyltransferase (1-18:0, 2-18:1, 3-16:0), lipid particle, EC 2.3.1.20, 2.3.1.22
   palmitoyl-CoA + diglyceride (1-18:0, 2-18:1) -> coenzyme A + triglyceride (1-18:0, 2-18:1, 3-16:0)  (lipid particle)
   Genes: DGA1
   Evidence: PMID 22345606

69. diacylglycerol acyltransferase (1-18:1, 2-16:1, 3-16:0), lipid particle, EC 2.3.1.20, 2.3.1.22
   palmitoyl-CoA + diglyceride (1-18:1, 2-16:1) -> coenzyme A + triglyceride (1-18:1, 2-16:1, 3-16:0)  (lipid particle)
   Genes: DGA1
   Evidence: PMID 22345606

70. diacylglycerol acyltransferase (1-18:1, 2-18:1, 3-16:0), lipid particle, EC 2.3.1.20, 2.3.1.22
   palmitoyl-CoA + diglyceride (1-18:1, 2-18:1) -> coenzyme A + triglyceride (1-18:1, 2-18:1, 3-16:0)  (lipid particle)
   Genes: DGA1
   Evidence: PMID 22345606

71. diacylglycerol acyltransferase (1-16:0, 2-16:1, 3-16:1), lipid particle, EC 2.3.1.20, 2.3.1.22
   palmitoleoyl-CoA(4-) + diglyceride (1-16:0, 2-16:1) -> coenzyme A + triglyceride (1-16:0, 2-16:1, 3-16:1)  (lipid particle)
   Genes: DGA1
   Evidence: PMID 22345606

72. diacylglycerol acyltransferase (1-16:0, 2-18:1, 3-16:1), lipid particle, EC 2.3.1.20, 2.3.1.22
   palmitoleoyl-CoA(4-) + diglyceride (1-16:0, 2-18:1) -> coenzyme A + triglyceride (1-16:0, 2-18:1, 3-16:1)  (lipid particle)
   Genes: DGA1
   Evidence: PMID 22345606

73. diacylglycerol acyltransferase (1-16:1, 2-16:1, 3-16:1), lipid particle, EC 2.3.1.20, 2.3.1.22
   palmitoleoyl-CoA(4-) + diglyceride (1-16:1, 2-16:1) -> coenzyme A + triglyceride (1-16:1, 2-16:1, 3-16:1)  (lipid particle)
   Genes: DGA1
   Evidence: PMID 22345606

74. diacylglycerol acyltransferase (1-16:1, 2-18:1, 3-16:1), lipid particle, EC 2.3.1.20, 2.3.1.22
   palmitoleoyl-CoA(4-) + diglyceride (1-16:1, 2-18:1) -> coenzyme A + triglyceride (1-16:1, 2-18:1, 3-16:1)  (lipid particle)
   Genes: DGA1
   Evidence: PMID 22345606

75. diacylglycerol acyltransferase (1-18:0, 2-16:1, 3-16:1), lipid particle, EC 2.3.1.20, 2.3.1.22
   palmitoleoyl-CoA(4-) + diglyceride (1-18:0, 2-16:1) -> coenzyme A + triglyceride (1-18:0, 2-16:1, 3-16:1)  (lipid particle)
   Genes: DGA1
   Evidence: PMID 22345606

76. diacylglycerol acyltransferase (1-18:0, 2-18:1, 3-16:1), lipid particle, EC 2.3.1.20, 2.3.1.22
   palmitoleoyl-CoA(4-) + diglyceride (1-18:0, 2-18:1) -> coenzyme A + triglyceride (1-18:0, 2-18:1, 3-16:1)  (lipid particle)
   Genes: DGA1
   Evidence: PMID 22345606

77. diacylglycerol acyltransferase (1-18:1, 2-16:1, 3-16:1), lipid particle, EC 2.3.1.20, 2.3.1.22
   palmitoleoyl-CoA(4-) + diglyceride (1-18:1, 2-16:1) -> coenzyme A + triglyceride (1-18:1, 2-16:1, 3-16:1)  (lipid particle)
   Genes: DGA1
   Evidence: PMID 22345606

78. diacylglycerol acyltransferase (1-18:1, 2-18:1, 3-16:1), lipid particle, EC 2.3.1.20, 2.3.1.22
   palmitoleoyl-CoA(4-) + diglyceride (1-18:1, 2-18:1) -> coenzyme A + triglyceride (1-18:1, 2-18:1, 3-16:1)  (lipid particle)
   Genes: DGA1
   Evidence: PMID 22345606

79. diacylglycerol acyltransferase (1-16:0, 2-16:1, 3-18:0), lipid particle, EC 2.3.1.20, 2.3.1.22
   stearoyl-CoA + diglyceride (1-16:0, 2-16:1) -> coenzyme A + triglyceride (1-16:0, 2-16:1, 3-18:0)  (lipid particle)
   Genes: DGA1
   Evidence: PMID 22345606

80. diacylglycerol acyltransferase (1-16:0, 2-18:1, 3-18:0), lipid particle, EC 2.3.1.20, 2.3.1.22
   stearoyl-CoA + diglyceride (1-16:0, 2-18:1) -> coenzyme A + triglyceride (1-16:0, 2-18:1, 3-18:0)  (lipid particle)
   Genes: DGA1
   Evidence: PMID 22345606

81. diacylglycerol acyltransferase (1-16:1, 2-16:1, 3-18:0), lipid particle, EC 2.3.1.20, 2.3.1.22
   stearoyl-CoA + diglyceride (1-16:1, 2-16:1) -> coenzyme A + triglyceride (1-16:1, 2-16:1, 3-18:0)  (lipid particle)
   Genes: DGA1
   Evidence: PMID 22345606

82. diacylglycerol acyltransferase (1-16:1, 2-18:1, 3-18:0), lipid particle, EC 2.3.1.20, 2.3.1.22
   stearoyl-CoA + diglyceride (1-16:1, 2-18:1) -> coenzyme A + triglyceride (1-16:1, 2-18:1, 3-18:0)  (lipid particle)
   Genes: DGA1
   Evidence: PMID 22345606

83. diacylglycerol acyltransferase (1-18:0, 2-16:1, 3-18:0), lipid particle, EC 2.3.1.20, 2.3.1.22
   stearoyl-CoA + diglyceride (1-18:0, 2-16:1) -> coenzyme A + triglyceride (1-18:0, 2-16:1, 3-18:0)  (lipid particle)
   Genes: DGA1
   Evidence: PMID 22345606

84. diacylglycerol acyltransferase (1-18:0, 2-18:1, 3-18:0), lipid particle, EC 2.3.1.20, 2.3.1.22
   stearoyl-CoA + diglyceride (1-18:0, 2-18:1) -> coenzyme A + triglyceride (1-18:0, 2-18:1, 3-18:0)  (lipid particle)
   Genes: DGA1
   Evidence: PMID 22345606

85. diacylglycerol acyltransferase (1-18:1, 2-16:1, 3-18:0), lipid particle, EC 2.3.1.20, 2.3.1.22
   stearoyl-CoA + diglyceride (1-18:1, 2-16:1) -> coenzyme A + triglyceride (1-18:1, 2-16:1, 3-18:0)  (lipid particle)
   Genes: DGA1
   Evidence: PMID 22345606

86. diacylglycerol acyltransferase (1-18:1, 2-18:1, 3-18:0), lipid particle, EC 2.3.1.20, 2.3.1.22
   stearoyl-CoA + diglyceride (1-18:1, 2-18:1) -> coenzyme A + triglyceride (1-18:1, 2-18:1, 3-18:0)  (lipid particle)
   Genes: DGA1
   Evidence: PMID 22345606

87. diacylglycerol acyltransferase (1-16:0, 2-16:1, 3-18:1), lipid particle, EC 2.3.1.20, 2.3.1.22
   oleoyl-CoA + diglyceride (1-16:0, 2-16:1) -> coenzyme A + triglyceride (1-16:0, 2-16:1, 3-18:1)  (lipid particle)
   Genes: DGA1
   Evidence: PMID 22345606

88. diacylglycerol acyltransferase (1-16:0, 2-18:1, 3-18:1), lipid particle, EC 2.3.1.20, 2.3.1.22
   oleoyl-CoA + diglyceride (1-16:0, 2-18:1) -> coenzyme A + triglyceride (1-16:0, 2-18:1, 3-18:1)  (lipid particle)
   Genes: DGA1
   Evidence: PMID 22345606

89. diacylglycerol acyltransferase (1-16:1, 2-16:1, 3-18:1), lipid particle, EC 2.3.1.20, 2.3.1.22
   oleoyl-CoA + diglyceride (1-16:1, 2-16:1) -> coenzyme A + triglyceride (1-16:1, 2-16:1, 3-18:1)  (lipid particle)
   Genes: DGA1
   Evidence: PMID 22345606

90. diacylglycerol acyltransferase (1-16:1, 2-18:1, 3-18:1), lipid particle, EC 2.3.1.20, 2.3.1.22
   oleoyl-CoA + diglyceride (1-16:1, 2-18:1) -> coenzyme A + triglyceride (1-16:1, 2-18:1, 3-18:1)  (lipid particle)
   Genes: DGA1
   Evidence: PMID 22345606

91. diacylglycerol acyltransferase (1-18:0, 2-16:1, 3-18:1), lipid particle, EC 2.3.1.20, 2.3.1.22
   oleoyl-CoA + diglyceride (1-18:0, 2-16:1) -> coenzyme A + triglyceride (1-18:0, 2-16:1, 3-18:1)  (lipid particle)
   Genes: DGA1
   Evidence: PMID 22345606

92. diacylglycerol acyltransferase (1-18:0, 2-18:1, 3-18:1), lipid particle, EC 2.3.1.20, 2.3.1.22
   oleoyl-CoA + diglyceride (1-18:0, 2-18:1) -> coenzyme A + triglyceride (1-18:0, 2-18:1, 3-18:1)  (lipid particle)
   Genes: DGA1
   Evidence: PMID 22345606

93. diacylglycerol acyltransferase (1-18:1, 2-16:1, 3-18:1), lipid particle, EC 2.3.1.20, 2.3.1.22
   oleoyl-CoA + diglyceride (1-18:1, 2-16:1) -> coenzyme A + triglyceride (1-18:1, 2-16:1, 3-18:1)  (lipid particle)
   Genes: DGA1
   Evidence: PMID 22345606

94. diacylglycerol acyltransferase (1-18:1, 2-18:1, 3-18:1), lipid particle, EC 2.3.1.20, 2.3.1.22
   oleoyl-CoA + diglyceride (1-18:1, 2-18:1) -> coenzyme A + triglyceride (1-18:1, 2-18:1, 3-18:1)  (lipid particle)
   Genes: DGA1
   Evidence: PMID 22345606

95. lysoPA phosphatase (16:0), cytoplasm
   H2O + 1-acyl-sn-glycerol 3-phosphate (16:0) -> 2 H+ + phosphate + 1-monoglyceride (16:0)  (cytoplasm)
   Genes: PHM8
   Evidence: PMID 22345606
   Note: model.S(601,1914) curated (PR #222)

96. lysoPA phosphatase (16:1), cytoplasm
   H2O + 1-acyl-sn-glycerol 3-phosphate (16:1) -> 2 H+ + phosphate + 1-monoglyceride (16:1)  (cytoplasm)
   Genes: PHM8
   Evidence: PMID 22345606
   Note: model.S(601,1915) curated (PR #222)

97. lysoPA phosphatase (18:0), cytoplasm
   H2O + 1-acyl-sn-glycerol 3-phosphate (18:0) -> 2 H+ + phosphate + 1-monoglyceride (18:0)  (cytoplasm)
   Genes: PHM8
   Evidence: PMID 22345606
   Note: model.S(601,1916) curated (PR #222)

98. lysoPA phosphatase (18:1), cytoplasm
   H2O + 1-acyl-sn-glycerol 3-phosphate (18:1) -> 2 H+ + phosphate + 1-monoglyceride (18:1)  (cytoplasm)
   Genes: PHM8
   Evidence: PMID 22345606
   Note: model.S(601,1917) curated (PR #222)

99. MAG lipase (1-16:0), lipid particle, EC 3.1.1.23
   H2O + 1-monoglyceride (16:0) -> H+ + palmitate + glycerol  (lipid particle)
   Genes: YJU3
   Evidence: PMID 22345606

100. MAG lipase (1-16:1), lipid particle, EC 3.1.1.23
   H2O + 1-monoglyceride (16:1) -> H+ + palmitoleate + glycerol  (lipid particle)
   Genes: YJU3
   Evidence: PMID 22345606

101. MAG lipase (1-18:0), lipid particle, EC 3.1.1.23
   H2O + 1-monoglyceride (18:0) -> H+ + stearate + glycerol  (lipid particle)
   Genes: YJU3
   Evidence: PMID 22345606

102. MAG lipase (1-18:1), lipid particle, EC 3.1.1.23
   H2O + 1-monoglyceride (18:1) -> H+ + oleate + glycerol  (lipid particle)
   Genes: YJU3
   Evidence: PMID 22345606

103. PA kinase (1-16:0, 2-16:1), Golgi membrane
   phosphatidate (1-16:0, 2-16:1) + H+ + ATP <-> ADP + 1,2-diacylglycerol 3-diphosphate (1-16:0, 2-16:1)  (Golgi membrane)
   Note: model.S(1640,2934) curated (PR #222)

104. PA kinase (1-16:1, 2-16:1), Golgi membrane
   phosphatidate (1-16:1, 2-16:1) + H+ + ATP <-> ADP + 1,2-diacylglycerol 3-diphosphate (1-16:1, 2-16:1)  (Golgi membrane)
   Note: model.S(1640,2935) curated (PR #222)

105. PA kinase (1-18:0, 2-16:1), Golgi membrane
   phosphatidate (1-18:0, 2-16:1) + H+ + ATP <-> ADP + 1,2-diacylglycerol 3-diphosphate (1-18:0, 2-16:1)  (Golgi membrane)
   Note: model.S(1640,2936) curated (PR #222)

106. PA kinase (1-18:1, 2-16:1), Golgi membrane
   phosphatidate (1-18:1, 2-16:1) + H+ + ATP <-> ADP + 1,2-diacylglycerol 3-diphosphate (1-18:1, 2-16:1)  (Golgi membrane)
   Note: model.S(1640,2937) curated (PR #222)

107. PA kinase (1-16:0, 2-18:1), Golgi membrane
   phosphatidate (1-16:0, 2-18:1) + H+ + ATP <-> ADP + 1,2-diacylglycerol 3-diphosphate (1-16:0, 2-18:1)  (Golgi membrane)
   Note: model.S(1640,2938) curated (PR #222)

108. PA kinase (1-16:1, 2-18:1), Golgi membrane
   phosphatidate (1-16:1, 2-18:1) + H+ + ATP <-> ADP + 1,2-diacylglycerol 3-diphosphate (1-16:1, 2-18:1)  (Golgi membrane)
   Note: model.S(1640,2939) curated (PR #222)

109. PA kinase (1-18:0, 2-18:1), Golgi membrane
   phosphatidate (1-18:0, 2-18:1) + H+ + ATP <-> ADP + 1,2-diacylglycerol 3-diphosphate (1-18:0, 2-18:1)  (Golgi membrane)
   Note: model.S(1640,2940) curated (PR #222)

110. PA kinase (1-18:1, 2-18:1), Golgi membrane
   phosphatidate (1-18:1, 2-18:1) + H+ + ATP <-> ADP + 1,2-diacylglycerol 3-diphosphate (1-18:1, 2-18:1)  (Golgi membrane)
   Note: model.S(1640,2941) curated (PR #222)

111. PA kinase (1-16:0, 2-16:1), vacuolar membrane
   phosphatidate (1-16:0, 2-16:1) + H+ + ATP <-> ADP + 1,2-diacylglycerol 3-diphosphate (1-16:0, 2-16:1)  (vacuolar membrane)
   Note: model.S(1658,2942) curated (PR #222)

112. PA kinase (1-16:1, 2-16:1), vacuolar membrane
   phosphatidate (1-16:1, 2-16:1) + H+ + ATP <-> ADP + 1,2-diacylglycerol 3-diphosphate (1-16:1, 2-16:1)  (vacuolar membrane)
   Note: model.S(1658,2943) curated (PR #222)

113. PA kinase (1-18:0, 2-16:1), vacuolar membrane
   phosphatidate (1-18:0, 2-16:1) + H+ + ATP <-> ADP + 1,2-diacylglycerol 3-diphosphate (1-18:0, 2-16:1)  (vacuolar membrane)
   Note: model.S(1658,2944) curated (PR #222)

114. PA kinase (1-18:1, 2-16:1), vacuolar membrane
   phosphatidate (1-18:1, 2-16:1) + H+ + ATP <-> ADP + 1,2-diacylglycerol 3-diphosphate (1-18:1, 2-16:1)  (vacuolar membrane)
   Note: model.S(1658,2945) curated (PR #222)

115. PA kinase (1-16:0, 2-18:1), vacuolar membrane
   phosphatidate (1-16:0, 2-18:1) + H+ + ATP <-> ADP + 1,2-diacylglycerol 3-diphosphate (1-16:0, 2-18:1)  (vacuolar membrane)
   Note: model.S(1658,2946) curated (PR #222)

116. PA kinase (1-16:1, 2-18:1), vacuolar membrane
   phosphatidate (1-16:1, 2-18:1) + H+ + ATP <-> ADP + 1,2-diacylglycerol 3-diphosphate (1-16:1, 2-18:1)  (vacuolar membrane)
   Note: model.S(1658,2947) curated (PR #222)

117. PA kinase (1-18:0, 2-18:1), vacuolar membrane
   phosphatidate (1-18:0, 2-18:1) + H+ + ATP <-> ADP + 1,2-diacylglycerol 3-diphosphate (1-18:0, 2-18:1)  (vacuolar membrane)
   Note: model.S(1658,2948) curated (PR #222)

118. PA kinase (1-18:1, 2-18:1), vacuolar membrane
   phosphatidate (1-18:1, 2-18:1) + H+ + ATP <-> ADP + 1,2-diacylglycerol 3-diphosphate (1-18:1, 2-18:1)  (vacuolar membrane)
   Note: model.S(1658,2949) curated (PR #222)

119. acyl-CoA:sn-glycerol-3-phosphate 1-O-acyltransferase, EC 2.3.1.51
   Acyl-CoA + 1-acyl-sn-glycerol 3-phosphate <-> coenzyme A + 1,2-diacyl-sn-glycerol 3-phosphate  (endoplasmic reticulum)
   Genes: ICT1 or LOA1
   Note: added after new annotation (PR #142)

120. Glycerol-2-phosphate phosphohydrolase, EC 3.1.3.19
   H2O + glycerol 2-phosphate(2-) -> glycerol + phosphate  (cytoplasm)
   Note: added after the Biolog update (PR #149); rhea:13105;glycerol 2-phosphate(2-)_P Source

121. glycerol-1-phosphate phosphohydrolase
   H2O + glycerol 1-phosphate -> glycerol + phosphate  (cytoplasm)
   Genes: GPP1 or GPP2
   Note: added after the Biolog update (PR #149); glycerol 1-phosphate_P Source